KBase model GCF_000022125.1: Nicotinate and nicotinamide metabolism
Organism: Desulfovibrio desulfuricans ATCC 27774
11 reactions and 14 genes.
The model file names no subsystems; reactions are grouped by the subsystem or pathway that their identifiers have in BiGG, VMH, KEGG or MetaCyc, so a group may be only a fragment of its pathway.

reaction | equation | compartment | EC | gene rule | PMID
N-Ribosylnicotinamide:orthophosphate ribosyltransferase | Phosphate + N-Ribosylnicotinamide <-> H+ + Nicotinamide + Ribose 1-phosphate | cytosol | 2.4.2.1 | DDES_RS02420 and DDES_RS05470 | -
Nicotinate D-ribonucleoside:orthophosphate ribosyltransferase | Phosphate + Nicotinate D-ribonucleoside <-> H+ + Niacin + Ribose 1-phosphate | cytosol | 2.4.2.1 | DDES_RS02420 and DDES_RS05470 | -
NADPH:NAD+ oxidoreductase (B-specific) | NAD + NADPH <-> NADH + NADP | cytosol | 1.6.1.1, 1.6.1.2, 1.6.1.3 | (DDES_RS01145 and DDES_RS00920 and DDES_RS00925 and DDES_RS01140) or (DDES_RS00930 and DDES_RS01150) | -
ATP:NAD+ 2'-phosphotransferase | ATP + NAD <-> NADP + ADP + H+ | cytosol | 2.7.1.23 | DDES_RS06760 | -
L-aspartate:oxygen oxidoreductase | O2 + L-Aspartate -> H2O2 + H+ + Iminoaspartate | cytosol | 1.4.3.16 | DDES_RS04230 | -
glycerone phosphate:iminosuccinate alkyltransferase (cyclizing) | Glycerone-phosphate + Iminoaspartate -> 2 H2O + Phosphate + Quinolinate | cytosol | 2.5.1.72 | DDES_RS04235 | -
Nicotinate-nucleotide:pyrophosphate phosphoribosyltransferase (carboxylating) | H+ + PRPP + Quinolinate -> CO2 + PPi + Nicotinate ribonucleotide | cytosol | 2.4.2.19 | DDES_RS04240 | -
ATP:nicotinamide-nucleotide adenylyltransferase | ATP + Nicotinate ribonucleotide <-> PPi + Deamido-NAD | cytosol | 2.7.7.1, 2.7.7.18 | DDES_RS02300 | -
Deamido-NAD+:L-glutamine amido-ligase (AMP-forming) | H2O + ATP + L-Glutamine + Deamido-NAD -> NAD + PPi + AMP + L-Glutamate + 2 H+ | cytosol | 6.3.5.1 | DDES_RS03960 | -
deamido-NAD+:ammonia ligase (AMP-forming) | ATP + NH3 + Deamido-NAD -> NAD + PPi + AMP + 2 H+ | cytosol | 6.3.1.5, 6.3.5.1 | DDES_RS03960 | -
ATP:beta-D-ribosylnicotinate 5-phosphotransferase | ATP + Nicotinate D-ribonucleoside -> ADP + H+ + Nicotinate ribonucleotide | cytosol | 2.7.1.173, 2.7.1.22 | - | -

Genes: DDES_RS04235, DDES_RS03960, DDES_RS04240, DDES_RS02300, DDES_RS02420, DDES_RS05470, DDES_RS01145, DDES_RS00920, DDES_RS00925, DDES_RS01140, DDES_RS00930, DDES_RS01150, DDES_RS06760, DDES_RS04230